One subsystem of AGORA2 Shigella sonnei 53G, a genome-scale metabolic model of Shigella sonnei 53G, version 2.01: 26 reactions and 23 genes.

1. (R)-2,3-Dihydroxy-3-methylpentanoate:NADP+ oxidoreductase, EC 1.1.1.86
   (R)-2,3-Dihydroxy-3-methylpentanoate + Nicotinamide adenine dinucleotide phosphate <=> (R)-3-Hydroxy-3-methyl-2-oxopentanoate + proton + Nicotinamide adenine dinucleotide phosphate - reduced  (cytosol)
   Genes: Shigella_sonnei_53G__.RAST.CDS.4488
   MetaNetX MNXR83171

2. (S)-2-Aceto-2-hydroxybutanoate isomerase, EC 1.1.1.86, 5.4.99.3
   (S)-2-Aceto-2-hydroxybutanoate <=> (R)-3-Hydroxy-3-methyl-2-oxopentanoate  (cytosol)
   Genes: Shigella_sonnei_53G__.RAST.CDS.4488
   MetaNetX MNXR76597

3. acyl-CoA dehydrogenase (Isobutiryl-CoA), EC 1.3.8.1
   2 isobutyryl-CoA(4-) + O2 => 2 2-Methylprop-2-enoyl-CoA + 2 Water  (cytosol)
   Genes: Shigella_sonnei_53G__.RAST.CDS.274
   MetaNetX MNXR428

4. dihydroxy-acid dehydratase (2,3-dihydroxy-3-methylbutanoate), EC 4.2.1.9
   (R)-2,3-Dihydroxy-3-methylbutanoate => 3-methyl-2-oxobutanoate + Water  (cytosol)
   Genes: Shigella_sonnei_53G__.RAST.CDS.4485
   MetaNetX MNXR68691

5. 3-methyl-2-oxobutanoate synthase, EC 2.3.3.13, 4.1.3.12
   3-Carboxy-3-hydroxy-4-methylpentanoate + Coenzyme A + proton <=> 3-methyl-2-oxobutanoate + Acetyl-CoA + Water  (cytosol)
   Genes: Shigella_sonnei_53G__.RAST.CDS.85
   MetaNetX MNXR3135

6. Valine Transaminase, EC 2.6.1.42, 2.6.1.6
   2-Oxoglutarate + L-valine <=> 3-methyl-2-oxobutanoate + L-glutamate  (cytosol)
   Genes: Shigella_sonnei_53G__.RAST.CDS.4484
   KEGG R01214; MetaNetX MNXR96230

7. Isoleucine Transaminase, EC 2.6.1.42
   2-Oxoglutarate + L-isoleucine <=> 3-methyl-2-oxopentanoate + L-glutamate  (cytosol)
   Genes: Shigella_sonnei_53G__.RAST.CDS.4484
   Rhea 24804; KEGG R02199; MetaNetX MNXR96228

8. 2-oxoisovalerate dehydrogenase (acylating; 3-methyl-2-oxopentanoate), EC 1.2.1.25
   3-methyl-2-oxopentanoate + Coenzyme A + Nicotinamide adenine dinucleotide => 2-methylbutanoyl-CoA(4-) + Carbon dioxide + Nicotinamide adenine dinucleotide - reduced  (cytosol)
   MetaNetX MNXR79602

9. (S)-2-methylbutanoyl-CoA:oxygen 2,3-oxidoreductase, EC 1.3.8.1
   2 2-methylbutanoyl-CoA(4-) + O2 => 2 2-methylcrotonoyl-CoA(4-) + 2 Water  (cytosol)
   Genes: Shigella_sonnei_53G__.RAST.CDS.274
   MetaNetX MNXR79601

10. Leucine Transaminase, EC 2.6.1.42, 2.6.1.6, 2.6.1.67
   2-Oxoglutarate + L-leucine <=> 4-methyl-2-oxopentanoate + L-glutamate  (cytosol)
   Genes: Shigella_sonnei_53G__.RAST.CDS.4484
   Rhea 18324; KEGG R01090; MetaNetX MNXR96229

11. 2-oxoisovalerate dehydrogenase (acylating; 4-methyl-2-oxopentaoate), EC 1.2.1.25
   4-methyl-2-oxopentanoate + Coenzyme A + Nicotinamide adenine dinucleotide <=> Carbon dioxide + Isovaleryl-CoA + Nicotinamide adenine dinucleotide - reduced  (cytosol)
   MetaNetX MNXR3955

12. Dihydroxy-acid dehydratase (2,3-dihydroxy-3-methylpentanoate), EC 4.2.1.9
   (R)-2,3-Dihydroxy-3-methylpentanoate => 3-methyl-2-oxopentanoate + Water  (cytosol)
   Genes: Shigella_sonnei_53G__.RAST.CDS.4485
   MetaNetX MNXR79704

13. 3 hydroxyisobutyrate dehydrogenase, EC 1.1.1.31
   3-hydroxy-2-methylpropanoate + Nicotinamide adenine dinucleotide => 2-methyl-3-oxopropanoate + proton + Nicotinamide adenine dinucleotide - reduced  (cytosol)
   Genes: Shigella_sonnei_53G__.RAST.CDS.2753 or Shigella_sonnei_53G__.RAST.CDS.4570
   MetaNetX MNXR2960

14. 3-isopropylmalate dehydrogenase (EC 1.1.1.85)
   3-Carboxy-2-hydroxy-4-methylpentanoate + Nicotinamide adenine dinucleotide <=> 3-Carboxy-4-methyl-2-oxopentanoate + proton + Nicotinamide adenine dinucleotide - reduced  (cytosol)
   Genes: Shigella_sonnei_53G__.RAST.CDS.84
   MetaNetX MNXR3132

15. 3-isopropylmalate dehydratase, EC 4.2.1.33
   3-Carboxy-2-hydroxy-4-methylpentanoate <=> 2-Isopropylmaleate + Water  (cytosol)
   Genes: Shigella_sonnei_53G__.RAST.CDS.82 or Shigella_sonnei_53G__.RAST.CDS.83 or (Shigella_sonnei_53G__.RAST.CDS.83 and Shigella_sonnei_53G__.RAST.CDS.82)
   MetaNetX MNXR3134

16. 2-isopropylmalate hydratase, EC 4.2.1.33
   2-Isopropylmaleate + Water <=> 3-Carboxy-3-hydroxy-4-methylpentanoate  (cytosol)
   Genes: Shigella_sonnei_53G__.RAST.CDS.82 or Shigella_sonnei_53G__.RAST.CDS.83 or (Shigella_sonnei_53G__.RAST.CDS.82 and Shigella_sonnei_53G__.RAST.CDS.83)
   MetaNetX MNXR3133

17. ketol-acid reductoisomerase (2,3-dihydroxy-3-methylbutanoate), EC 1.1.1.86
   (R)-2,3-Dihydroxy-3-methylbutanoate + Nicotinamide adenine dinucleotide phosphate <=> (S)-2-Acetolactate + proton + Nicotinamide adenine dinucleotide phosphate - reduced  (cytosol)
   Genes: Shigella_sonnei_53G__.RAST.CDS.4488
   MetaNetX MNXR69294

18. 2-Acetolactate pyruvate-lyase (carboxylating), EC 2.2.1.6
   (S)-2-Acetolactate + Thiamine diphosphate <=> Hydroxy ethyl Thiamin diphosphate + Pyruvate  (cytosol)
   Genes: (Shigella_sonnei_53G__.RAST.CDS.4483 or Shigella_sonnei_53G__.RAST.CDS.4229 or Shigella_sonnei_53G__.RAST.CDS.88) and (Shigella_sonnei_53G__.RAST.CDS.87 or Shigella_sonnei_53G__.RAST.CDS.4228 or Shigella_sonnei_53G__.RAST.CDS.4482)
   MetaNetX MNXR70454

19. (S)-2-Aceto-2-hydroxybutanoate pyruvate-lyase (carboxylating), EC 2.2.1.6
   2-Oxobutanoate + Hydroxy ethyl Thiamin diphosphate <=> (S)-2-Aceto-2-hydroxybutanoate + Thiamine diphosphate  (cytosol)
   Genes: (Shigella_sonnei_53G__.RAST.CDS.4228 or Shigella_sonnei_53G__.RAST.CDS.4482 or Shigella_sonnei_53G__.RAST.CDS.87) and (Shigella_sonnei_53G__.RAST.CDS.4229 or Shigella_sonnei_53G__.RAST.CDS.88 or Shigella_sonnei_53G__.RAST.CDS.4483)
   MetaNetX MNXR79679

20. pyruvatethiamin diphosphate acetaldehydetransferase, EC 2.2.1.6
   proton + Pyruvate + Thiamine diphosphate => Carbon dioxide + Hydroxy ethyl Thiamin diphosphate  (cytosol)
   Genes: ((Shigella_sonnei_53G__.RAST.CDS.4482 or Shigella_sonnei_53G__.RAST.CDS.4228 or Shigella_sonnei_53G__.RAST.CDS.87) and (Shigella_sonnei_53G__.RAST.CDS.4483 or Shigella_sonnei_53G__.RAST.CDS.88 or Shigella_sonnei_53G__.RAST.CDS.4229)) or Shigella_sonnei_53G__.RAST.CDS.122
   MetaNetX MNXR73600

21. Lipoamide synthase, EC 1.2.4.1
   S-Acetyldihydrolipoamide + Thiamine diphosphate => Hydroxy ethyl Thiamin diphosphate + lipoamide  (cytosol)
   Genes: Shigella_sonnei_53G__.RAST.CDS.122
   MetaNetX MNXR79609

22. (S)-2-Acetolactate isomerase, EC 5.4.99.3, 1.1.1.86
   (S)-2-Acetolactate <=> 2-Oxo-3-hydroxyisovalerate  (cytosol)
   Genes: Shigella_sonnei_53G__.RAST.CDS.4488
   MetaNetX MNXR74397

23. ketol-acid reductoisomerase (2,3-dihydroxy-3-methylbutanoate), EC 1.1.1.86
   (R)-2,3-Dihydroxy-3-methylbutanoate + Nicotinamide adenine dinucleotide phosphate <=> 2-Oxo-3-hydroxyisovalerate + proton + Nicotinamide adenine dinucleotide phosphate - reduced  (cytosol)
   Genes: Shigella_sonnei_53G__.RAST.CDS.4488
   MetaNetX MNXR74267

24. 2-Methylacetyl-CoA thiolase, EC 2.3.1.16
   2-methylacetoacetyl-CoA(4-) + Coenzyme A => Acetyl-CoA + Propanoyl-CoA  (cytosol)
   Genes: Shigella_sonnei_53G__.RAST.CDS.4569 or Shigella_sonnei_53G__.RAST.CDS.2630 or Shigella_sonnei_53G__.RAST.CDS.2754
   MetaNetX MNXR342

25. Methylmalonyl Coenzyme A Decarboxylase, EC 4.1.1.9
   proton + (S)-methylmalonyl-CoA(5-) => Carbon dioxide + Propanoyl-CoA  (cytosol)
   Genes: Shigella_sonnei_53G__.RAST.CDS.3543
   MetaNetX MNXR74464

26. methylmalonate-semialdehyde dehydrogenase (propanol), EC 1.2.1.27
   Coenzyme A + Nicotinamide adenine dinucleotide + Propanal => proton + Nicotinamide adenine dinucleotide - reduced + Propanoyl-CoA  (cytosol)
   Genes: Shigella_sonnei_53G__.RAST.CDS.2401 or Shigella_sonnei_53G__.RAST.CDS.2402
   MetaNetX MNXR3606

Subsystem: Valine, leucine, and isoleucine metabolism